Inositol phosphate metabolism in an organism or community that the file does not name
Subsystem of Oliveira2022 - GSM Model of the Xylella fastidiosa’s_iMS508 (dfasasfa/Xyllela-ecModel-from-GECKO), a genome-scale metabolic model of an organism or community that the file does not name. It holds 4 reactions and 2 genes.

1. 1D-myo-Inositol3-phosphate+H2O=>myo-Inositol+Orthophosphate, EC 3.1.3.25
   1D-myo-Inositol 3-phosphate + H2O → Orthophosphate + myo-Inositol  (cytoplasm)
   Genes: suhB

2. D-Glyceraldehyde3-phosphate<=>Glyceronephosphate, EC 5.3.1.1
   D-Glyceraldehyde 3-phosphate ⇌ Glycerone phosphate  (cytoplasm)
   Genes: B9J09_RS01365

3. myo-Inositol4-phosphate+H2O=>myo-Inositol+Orthophosphate, EC 3.1.3.25
   myo-Inositol 4-phosphate + H2O → Orthophosphate + myo-Inositol  (cytoplasm)
   Genes: suhB

4. Inositol1-phosphate+H2O=>myo-Inositol+Orthophosphate, EC 3.1.3.25
   Inositol 1-phosphate + H2O → Orthophosphate + myo-Inositol  (cytoplasm)
   Genes: suhB